Achromobacter xylosoxidans GCA_040438975.1 (cristalzucsd/Achromobacter_xylosoxidans): Glycerophospholipid metabolism (part 2 of 2)
Organism: Achromobacter xylosoxidans
159 reactions and 31 genes.
The model file names no subsystems; reactions are grouped by the subsystem or pathway that their identifiers have in BiGG, VMH, KEGG or MetaCyc, so a group may be only a fragment of its pathway.

reaction | equation | compartment | EC | gene rule | PMID
Lysophospholipase L1 (2-acylglycerophosphotidate, n-C14:1) (periplasm) | H2O + 1-tetradec-7-enoyl-sn-glycerol 3-phosphate => H+ + Tetradecenoate (n-C14:1) + Glycerol 3-phosphate | periplasm | 3.1.1.5 | G_XCG91700__46__1 [XCG91700.1] | -
Lysophospholipase L1 (2-acylglycerophosphotidate, n-C18:0) (periplasm) | 1-octadecanoyl-sn-glycerol 3-phosphate + H2O => H+ + Octadecanoate (n-C18:0) + Glycerol 3-phosphate | periplasm | 3.1.1.5 | G_XCG91700__46__1 [XCG91700.1] | -
Phosphatidylglycerol phosphate phosphatase (periplasm, n-C14:0) | H2O + Phosphatidylglycerophosphate (didodecanoyl, n-C12:0) => Phosphatidylglycerol (didodecanoyl, n-C12:0) + Phosphate | periplasm | 3.1.3.27 | G_XCG90399__46__1 [XCG90399.1] | -
Phosphatidylglycerol phosphate phosphatase (periplasm, n-C18:1) | H2O + Phosphatidylglycerophosphate (dioctadec-11-enoyl, n-C18:1) => Phosphatidylglycerol (dioctadec-11-enoyl, n-C18:1) + Phosphate | periplasm | 3.1.3.27 | G_XCG90399__46__1 [XCG90399.1] | -
Lysophospholipase L2 (2-acylglycerophosphoethanolamine, n-C16:0) | 2-Acyl-sn-glycero-3-phosphoethanolamine (n-C16:0) + H2O => H+ + Sn-Glycero-3-phosphoethanolamine + Hexadecanoate (n-C16:0) | cytoplasm | 3.1.1.5 | G_XCG91700__46__1 [XCG91700.1] | -
2-acyl-glycerophospho-ethanolamine acyltransferase (n-C16:0) | ATP + 2-Acyl-sn-glycero-3-phosphoethanolamine (n-C16:0) + Hexadecanoate (n-C16:0) => Diphosphate + Phosphatidylethanolamine (dihexadecanoyl, n-C16:0) + AMP | cytoplasm | 2.3.1.40 | G_XCG92051__46__1 [XCG92051.1] or G_XCG89392__46__1 [XCG89392.1] or G_XCG89705__46__1 [XCG89705.1] or G_XCG88566__46__1 [XCG88566.1] or G_XCG89983__46__1 [XCG89983.1] or G_XCG91818__46__1 [XCG91818.1] | -
2-acyl-glycerophospho-glycerol acyltransferase (n-C16:0) | ATP + 2-Acyl-sn-glycero-3-phosphoglycerol (n-C16:0) + Hexadecanoate (n-C16:0) => Diphosphate + Phosphatidylglycerol (dihexadecanoyl, n-C16:0) + AMP | cytoplasm | - | G_XCG91818__46__1 [XCG91818.1] | -
Phosphatidylglycerol phosphate phosphatase (periplasm, n-C16:1) | H2O + Phosphatidylglycerophosphate (dihexadec-9-enoyl, n-C16:1) => Phosphatidylglycerol (dihexadec-9-enoyl, n-C16:1) + Phosphate | periplasm | 3.1.3.27 | G_XCG90399__46__1 [XCG90399.1] | -
Lysophospholipase L1 (2-acylglycerophosphotidate, n-C12:0) (periplasm) | 1-dodecanoyl-sn-glycerol 3-phosphate + H2O => H+ + Dodecanoate (n-C12:0) + Glycerol 3-phosphate | periplasm | 3.1.1.5 | G_XCG91700__46__1 [XCG91700.1] | -
Lysophospholipase L1 (2-acylglycerophosphotidate, n-C14:0) (periplasm) | H2O + 1-tetradecanoyl-sn-glycerol 3-phosphate => H+ + Tetradecanoate (n-C14:0) + Glycerol 3-phosphate | periplasm | 3.1.1.5 | G_XCG91700__46__1 [XCG91700.1] | -
Lysophospholipase L2 (2-acylglycerophosphotidate, n-C12:0) | 2-dodecanoyl-sn-glycerol 3-phosphate + H2O => 2 H+ + Glycerol 3-phosphate + Dodecanoate (n-C12:0) | cytoplasm | 3.1.1.5 | G_XCG91700__46__1 [XCG91700.1] | -
2-acyl-glycerophospho-ethanolamine acyltransferase (n-C12:0) | 2-Acyl-sn-glycero-3-phosphoethanolamine (n-C12:0) + ATP + Dodecanoate (n-C12:0) => Phosphatidylethanolamine (didodecanoyl, n-C12:0) + Diphosphate + AMP | cytoplasm | - | G_XCG92051__46__1 [XCG92051.1] or G_XCG89392__46__1 [XCG89392.1] or G_XCG89705__46__1 [XCG89705.1] or G_XCG88566__46__1 [XCG88566.1] or G_XCG89983__46__1 [XCG89983.1] or G_XCG91818__46__1 [XCG91818.1] | -
2-acyl-glycerophospho-glycerol acyltransferase (n-C12:0) | 2-Acyl-sn-glycero-3-phosphoglycerol (n-C12:0) + ATP + Dodecanoate (n-C12:0) => Phosphatidylglycerol (didodecanoyl, n-C12:0) + Diphosphate + AMP | cytoplasm | - | G_XCG92051__46__1 [XCG92051.1] or G_XCG89392__46__1 [XCG89392.1] or G_XCG89705__46__1 [XCG89705.1] or G_XCG88566__46__1 [XCG88566.1] or G_XCG89983__46__1 [XCG89983.1] or G_XCG91818__46__1 [XCG91818.1] | -
Lysophospholipase L1 (2-acylglycerophosphotidate, n-C16:1) (periplasm) | H2O + 1-hexadec-9-enoyl-sn-glycerol 3-phosphate => H+ + Glycerol 3-phosphate + Hexadecenoate (n-C16:1) | periplasm | - | G_XCG91700__46__1 [XCG91700.1] | -
Lysophospholipase L1 (2-acylglycerophosphotidate, n-C16:0) (periplasm) | H2O + 1-hexadecanoyl-sn-glycerol 3-phosphate => Hexadecanoate (n-C16:0) + H+ + Glycerol 3-phosphate | periplasm | 3.1.1.5 | G_XCG91700__46__1 [XCG91700.1] | -
Lysophospholipase L2 (2-acylglycerophosphotidate, n-C14:0) | 2-tetradecanoyl-sn-glycerol 3-phosphate + H2O => 2 H+ + Glycerol 3-phosphate + Tetradecanoate (n-C14:0) | cytoplasm | 3.1.1.5 | G_XCG91700__46__1 [XCG91700.1] | -
2-acyl-glycerophospho-ethanolamine acyltransferase (n-C14:0) | 2-Acyl-sn-glycero-3-phosphoethanolamine (n-C14:0) + ATP + Tetradecanoate (n-C14:0) => Diphosphate + Phosphatidylethanolamine (ditetradecanoyl, n-C14:0) + AMP | cytoplasm | - | G_XCG92051__46__1 [XCG92051.1] or G_XCG89392__46__1 [XCG89392.1] or G_XCG89705__46__1 [XCG89705.1] or G_XCG88566__46__1 [XCG88566.1] or G_XCG89983__46__1 [XCG89983.1] or G_XCG91818__46__1 [XCG91818.1] | -
2-acyl-glycerophospho-glycerol acyltransferase (n-C14:0) | ATP + Tetradecanoate (n-C14:0) + 2-Acyl-sn-glycero-3-phosphoglycerol (n-C14:0) => Diphosphate + AMP + Phosphatidylglycerol (ditetradecanoyl, n-C14:0) | cytoplasm | - | G_XCG92051__46__1 [XCG92051.1] or G_XCG89392__46__1 [XCG89392.1] or G_XCG89705__46__1 [XCG89705.1] or G_XCG88566__46__1 [XCG88566.1] or G_XCG89983__46__1 [XCG89983.1] or G_XCG91818__46__1 [XCG91818.1] | -
Lysophospholipase L2 (2-acylglycerophosphotidate, n-C16:0) | 2-hexadecanoyl-sn-glycerol 3-phosphate + H2O => 2 H+ + Glycerol 3-phosphate + Hexadecanoate (n-C16:0) | cytoplasm | 3.1.1.5 | G_XCG91700__46__1 [XCG91700.1] | -
Lysophospholipase L2 (2-acylglycerophosphotidate, n-C16:1) | H2O + 2-hexadec-9-enoyl-sn-glycerol 3-phosphate => 2 H+ + Hexadecenoate (n-C16:1) + Glycerol 3-phosphate | cytoplasm | - | G_XCG91700__46__1 [XCG91700.1] | -
2-acyl-glycerophospho-ethanolamine acyltransferase (n-C16:1) | Hexadecenoate (n-C16:1) + ATP + 2-Acyl-sn-glycero-3-phosphoethanolamine (n-C16:1) => Diphosphate + Phosphatidylethanolamine (dihexadec-9enoyl, n-C16:1) + AMP | cytoplasm | - | G_XCG91818__46__1 [XCG91818.1] | -
2-acyl-glycerophospho-glycerol acyltransferase (n-C16:1) | Hexadecenoate (n-C16:1) + ATP + 2-Acyl-sn-glycero-3-phosphoglycerol (n-C16:1) => Phosphatidylglycerol (dihexadec-9-enoyl, n-C16:1) + Diphosphate + AMP | cytoplasm | - | G_XCG92051__46__1 [XCG92051.1] or G_XCG89392__46__1 [XCG89392.1] or G_XCG89705__46__1 [XCG89705.1] or G_XCG88566__46__1 [XCG88566.1] or G_XCG89983__46__1 [XCG89983.1] or G_XCG91818__46__1 [XCG91818.1] | -
Lysophospholipase L2 (2-acylglycerophosphotidate, n-C18:0) | 2-octadecanoyl-sn-glycerol 3-phosphate + H2O => 2 H+ + Glycerol 3-phosphate + Octadecanoate (n-C18:0) | cytoplasm | 3.1.1.5 | G_XCG91700__46__1 [XCG91700.1] | -
Aldose reductase (acetol) | H+ + NADH + Acetol cytosol => NAD+ + (R)-Propane-1,2-diol | cytoplasm | - | G_XCG89304__46__1 [XCG89304.1] | -
Diacylglycerol kinase (n-C12:0) | ATP + 1,2-Diacyl-sn-glycerol (didodecanoyl, n-C12:0) => H+ + ADP + 1,2-didodecanoyl-sn-glycerol 3-phosphate | cytoplasm | - | G_XCG92423__46__1 [XCG92423.1] | -
Phospholipase A1 (phosphatidate, n-C18:0) (periplasm) | H2O + 1,2-dioctadecanoyl-sn-glycerol 3-phosphate => Octadecanoate (n-C18:0) + 2-octadecanoyl-sn-glycerol 3-phosphate | periplasm | 3.1.1.32 | G_XCG89652__46__1 [XCG89652.1] | -
Phospholipase A1 (phosphatidate, n-C16:0) (periplasm) | H2O + 1,2-dihexadecanoyl-sn-glycerol 3-phosphate => Hexadecanoate (n-C16:0) + 2-hexadecanoyl-sn-glycerol 3-phosphate | periplasm | 3.1.1.32 | G_XCG89652__46__1 [XCG89652.1] | -
Phospholipase A1 (phosphatidate, n-C14:1) (periplasm) | H2O + 1,2-ditetradec-7-enoyl-sn-glycerol 3-phosphate => 2-tetradec-7-enoyl-sn-glycerol 3-phosphate + Tetradecenoate (n-C14:1) | periplasm | 3.1.1.32 | G_XCG89652__46__1 [XCG89652.1] | -
Phospholipase A1 (phosphatidate, n-C14:0) (periplasm) | H2O + 1,2-ditetradecanoyl-sn-glycerol 3-phosphate => 2-tetradecanoyl-sn-glycerol 3-phosphate + Tetradecanoate (n-C14:0) | periplasm | 3.1.1.32 | G_XCG89652__46__1 [XCG89652.1] | -
Phospholipase A1 (phosphatidate, n-C12:0) (periplasm) | H2O + 1,2-didodecanoyl-sn-glycerol 3-phosphate => Dodecanoate (n-C12:0) + 2-dodecanoyl-sn-glycerol 3-phosphate | periplasm | 3.1.1.32 | G_XCG89652__46__1 [XCG89652.1] | -
Phospholipase A2 (phosphatidylethanolamine, n-C12:0) (periplasm) | H2O + Phosphatidylethanolamine (didodecanoyl, n-C12:0) => H+ + 1-Acyl-sn-glycero-3-phosphoethanolamine (n-C12:0) + Dodecanoate (n-C12:0) | periplasm | - | G_XCG89652__46__1 [XCG89652.1] | -
Lysophospholipase L1 (2-acylglycerophosphoethanolamine, n-C12:0) (periplasm) | H2O + 1-Acyl-sn-glycero-3-phosphoethanolamine (n-C12:0) => H+ + Sn-Glycero-3-phosphoethanolamine + Dodecanoate (n-C12:0) | periplasm | - | G_XCG93732__46__1 [XCG93732.1] | -
Glycerophosphodiester phosphodiesterase (Glycerophosphoethanolamine) | H2O + Sn-Glycero-3-phosphoethanolamine => H+ + Glycerol 3-phosphate + Ethanolamine | periplasm | 3.1.4.46, 3.1.4.2 | G_XCG93729__46__1 [XCG93729.1] | -
Phospholipase A1 (phosphatidylethanolamine, n-C18:0) (periplasm) | H2O + Phosphatidylethanolamine (dioctadecanoyl, n-C18:0) => H+ + Octadecanoate (n-C18:0) + 2-Acyl-sn-glycero-3-phosphoethanolamine (n-C18:0) | periplasm | 3.1.1.32 | G_XCG89652__46__1 [XCG89652.1] | -
Phospholipase A1 (phosphatidylethanolamine, n-C16:0) (periplasm) | H2O + Phosphatidylethanolamine (dihexadecanoyl, n-C16:0) => Hexadecanoate (n-C16:0) + H+ + 2-Acyl-sn-glycero-3-phosphoethanolamine (n-C16:0) | periplasm | 3.1.1.32 | G_XCG89652__46__1 [XCG89652.1] | -
Phospholipase A1 (phosphatidylethanolamine, n-C14:0) (periplasm) | Phosphatidylethanolamine (ditetradecanoyl, n-C14:0) + H2O => 2-Acyl-sn-glycero-3-phosphoethanolamine (n-C14:0) + H+ + Tetradecanoate (n-C14:0) | periplasm | - | G_XCG89652__46__1 [XCG89652.1] | -
Apolipoprotein N-acyltransferase (phosphatidylethanolamine, periplasm) | Applipoprotein + Phosphatidylethanolamine (dihexadecanoyl, n-C16:0) => Lipoprotein + 2-Acyl-sn-glycero-3-phosphoethanolamine (n-C16:0) | periplasm | - | G_XCG90088__46__1 [XCG90088.1] | -
Lysophospholipase L1 (2-acylglycerophosphoglycerol, n-C18:0) (periplasm) | H2O + 1-Acyl-sn-glycero-3-phosphoglycerol (n-C18:0) => H+ + Octadecanoate (n-C18:0) + Glycerophosphoglycerol | periplasm | - | G_XCG93732__46__1 [XCG93732.1] | -
Lysophospholipase L1 (2-acylglycerophosphoglycerol, n-C18:1) (periplasm) | H2O + 1-Acyl-sn-glycero-3-phosphoglycerol (n-C18:1) => Octadecenoate (n-C18:1) + H+ + Glycerophosphoglycerol | periplasm | - | G_XCG93732__46__1 [XCG93732.1] | -
Lysophospholipase L1 (2-acylglycerophosphoethanolamine, n-C14:1) (periplasm) | H2O + 1-Acyl-sn-glycero-3-phosphoethanolamine (n-C14:1) => H+ + Sn-Glycero-3-phosphoethanolamine + Tetradecenoate (n-C14:1) | periplasm | - | G_XCG93732__46__1 [XCG93732.1] | -
Lysophospholipase L1 (2-acylglycerophosphoethanolamine, n-C16:0) (periplasm) | H2O + 1-Acyl-sn-glycero-3-phosphoethanolamine (n-C16:0) => Hexadecanoate (n-C16:0) + H+ + Sn-Glycero-3-phosphoethanolamine | periplasm | - | G_XCG93732__46__1 [XCG93732.1] | -
Lysophospholipase L1 (2-acylglycerophosphoethanolamine, n-C18:0) (periplasm) | H2O + 1-Acyl-sn-glycero-3-phosphoethanolamine (n-C18:0) => H+ + Sn-Glycero-3-phosphoethanolamine + Octadecanoate (n-C18:0) | periplasm | - | G_XCG93732__46__1 [XCG93732.1] | -
Lysophospholipase L1 (2-acylglycerophosphoethanolamine, n-C18:1) (periplasm) | H2O + 1-Acyl-sn-glycero-3-phosphoethanolamine (n-C18:1) => Octadecenoate (n-C18:1) + H+ + Sn-Glycero-3-phosphoethanolamine | periplasm | - | G_XCG93732__46__1 [XCG93732.1] | -
Lysophospholipase L1 (2-acylglycerophosphoglycerol, n-C16:0) (periplasm) | H2O + 1-Acyl-sn-glycero-3-phosphoglycerol (n-C16:0) => Hexadecanoate (n-C16:0) + H+ + Glycerophosphoglycerol | periplasm | - | G_XCG93732__46__1 [XCG93732.1] | -
Lysophospholipase L1 (2-acylglycerophosphoglycerol, n-C16:1) (periplasm) | H2O + 1-Acyl-sn-glycero-3-phosphoglycerol (n-C16:1) => H+ + Glycerophosphoglycerol + Hexadecenoate (n-C16:1) | periplasm | - | G_XCG93732__46__1 [XCG93732.1] | -
Lysophospholipase L1 (2-acylglycerophosphoglycerol, n-C12:0) (periplasm) | H2O + 1-Acyl-sn-glycero-3-phosphoglycerol (n-C12:0) => H+ + Glycerophosphoglycerol + Dodecanoate (n-C12:0) | periplasm | - | G_XCG93732__46__1 [XCG93732.1] | -
Lysophospholipase L1 (2-acylglycerophosphoethanolamine, n-C14:0) (periplasm) | H2O + 1-Acyl-sn-glycero-3-phosphoethanolamine (n-C14:0) => H+ + Sn-Glycero-3-phosphoethanolamine + Tetradecanoate (n-C14:0) | periplasm | - | G_XCG93732__46__1 [XCG93732.1] | -
Lysophospholipase L1 (2-acylglycerophosphoethanolamine, n-C16:1) (periplasm) | H2O + 1-Acyl-sn-glycero-3-phosphoethanolamine (n-C16:1) => H+ + Sn-Glycero-3-phosphoethanolamine + Hexadecenoate (n-C16:1) | periplasm | - | G_XCG93732__46__1 [XCG93732.1] | -
Lysophospholipase L1 (2-acylglycerophosphoglycerol, n-C14:0) (periplasm) | H2O + 1-Acyl-sn-glycero-3-phosphoglycerol (n-C14:0) => H+ + Tetradecanoate (n-C14:0) + Glycerophosphoglycerol | periplasm | - | G_XCG93732__46__1 [XCG93732.1] | -
Lysophospholipase L1 (2-acylglycerophosphotidate, n-C18:1) (periplasm) | H2O + 1-octadec-11-enoyl-sn-glycerol 3-phosphate => Octadecenoate (n-C18:1) + H+ + Glycerol 3-phosphate | periplasm | - | G_XCG93732__46__1 [XCG93732.1] | -
Phosphatidylserine decarboxylase (n-C14:0) | H+ + Phosphatidylserine (ditetradecanoyl, n-C14:0) => Phosphatidylethanolamine (ditetradecanoyl, n-C14:0) + CO2 | cytoplasm | - | G_XCG93849__46__1 [XCG93849.1] | -
Acyl-(acyl carrier protein):phosphate acyltransferase (C14:0) | H+ + Phosphate + Myristoyl-ACP (n-C14:0ACP) => Tetradecanoyl-phosphate (n-C14:0) + Acyl carrier protein | cytoplasm | - | G_XCG94119__46__1 [XCG94119.1] and G_XCG92507__46__1 [XCG92507.1] | -
Acylphosphatase (C14:0) | Tetradecanoyl-phosphate (n-C14:0) + H2O => 2 H+ + Phosphate + Tetradecanoate (n-C14:0) | cytoplasm | - | G_XCG91167__46__1 [XCG91167.1] | -
Acyl-(acyl carrier protein):phosphate acyltransferase (C14:1) | H+ + Cis-tetradec-7-enoyl-[acyl-carrier protein] (n-C14:1) + Phosphate => Tetradecanoyl-phosphate (n-C14:1) + Acyl carrier protein | cytoplasm | - | G_XCG94119__46__1 [XCG94119.1] and G_XCG92507__46__1 [XCG92507.1] | -
Acylphosphatase (C14:1) | Tetradecanoyl-phosphate (n-C14:1) + H2O => 2 H+ + Phosphate + Tetradecenoate (n-C14:1) | cytoplasm | - | G_XCG91167__46__1 [XCG91167.1] | -
Acyl-(acyl carrier protein):phosphate acyltransferase (C16:1) | H+ + Cis-hexadec-9-enoyl-[acyl-carrier protein] (n-C16:1) + Phosphate => Hexadecanoyl-phosphate (n-C16:1) + Acyl carrier protein | cytoplasm | - | G_XCG92507__46__1 [XCG92507.1] | -
Acylphosphatase (C16:1) | Hexadecanoyl-phosphate (n-C16:1) + H2O => 2 H+ + Hexadecenoate (n-C16:1) + Phosphate | cytoplasm | - | G_XCG91167__46__1 [XCG91167.1] | -
Acyl-(acyl carrier protein):phosphate acyltransferase (C18:0) | H+ + Phosphate + Octadecanoyl-ACP (n-C18:0ACP) => Octadecanoyl-phosphate (n-C18:0) + Acyl carrier protein | cytoplasm | - | G_XCG92507__46__1 [XCG92507.1] | -
Acylphosphatase (C18:0) | H2O + Octadecanoyl-phosphate (n-C18:0) => 2 H+ + Octadecanoate (n-C18:0) + Phosphate | cytoplasm | - | G_XCG91167__46__1 [XCG91167.1] | -
Acyl-(acyl carrier protein):phosphate acyltransferase (C12:0) | H+ + Phosphate + Dodecanoyl-ACP (n-C12:0ACP) => Dodecanoly-phosphate (n-C12:0) + Acyl carrier protein | cytoplasm | - | G_XCG92507__46__1 [XCG92507.1] and G_XCG94119__46__1 [XCG94119.1] | -
Acylphosphatase (C12:0) | Dodecanoly-phosphate (n-C12:0) + H2O => 2 H+ + Phosphate + Dodecanoate (n-C12:0) | cytoplasm | - | G_XCG91167__46__1 [XCG91167.1] | -
Acyl-(acyl carrier protein):phosphate acyltransferase (C16:0) | H+ + Phosphate + Palmitoyl-ACP (n-C16:0ACP) => Hexadecanoyl-phosphate (n-C16:0) + Acyl carrier protein | cytoplasm | - | G_XCG94119__46__1 [XCG94119.1] and G_XCG92507__46__1 [XCG92507.1] | -
Acylphosphatase (C16:0) | Hexadecanoyl-phosphate (n-C16:0) + H2O => 2 H+ + Phosphate + Hexadecanoate (n-C16:0) | cytoplasm | - | G_XCG91167__46__1 [XCG91167.1] | -
Acyl-(acyl carrier protein):phosphate acyltransferase (C18:1) | H+ + Phosphate + Cis-octadec-11-enoyl-[acyl-carrier protein] (n-C18:1) => Octadecanoyl-phosphate (n-C18:1) + Acyl carrier protein | cytoplasm | - | G_XCG94119__46__1 [XCG94119.1] and G_XCG92507__46__1 [XCG92507.1] | -
Acylphosphatase (C18:1) | H2O + Octadecanoyl-phosphate (n-C18:1) => 2 H+ + Octadecenoate (n-C18:1) + Phosphate | cytoplasm | - | G_XCG91167__46__1 [XCG91167.1] | -
2-acyl-glycerophospho-glycerol acyltransferase (n-C18:1) | Octadecenoate (n-C18:1) + ATP + 2-Acyl-sn-glycero-3-phosphoglycerol (n-C18:1) => Diphosphate + Phosphatidylglycerol (dioctadec-11-enoyl, n-C18:1) + AMP | cytoplasm | - | G_XCG91818__46__1 [XCG91818.1] | -
2-acyl-glycerophospho-ethanolamine acyltransferase (n-C18:1) | Octadecenoate (n-C18:1) + ATP + 2-Acyl-sn-glycero-3-phosphoethanolamine (n-C18:1) => Phosphatidylethanolamine (dioctadec-11-enoyl, n-C18:1) + Diphosphate + AMP | cytoplasm | - | G_XCG92051__46__1 [XCG92051.1] or G_XCG89392__46__1 [XCG89392.1] or G_XCG89705__46__1 [XCG89705.1] or G_XCG88566__46__1 [XCG88566.1] or G_XCG89983__46__1 [XCG89983.1] or G_XCG91818__46__1 [XCG91818.1] | -
Diacylglycerol kinase (n-C14:0) | ATP + 1,2-Diacyl-sn-glycerol (ditetradecanoyl, n-C14:0) => H+ + ADP + 1,2-ditetradecanoyl-sn-glycerol 3-phosphate | cytoplasm | - | G_XCG90395__46__1 [XCG90395.1] | -
Diacylglycerol kinase (n-C16:0) | ATP + 1,2-Diacyl-sn-glycerol (dihexadecanoyl, n-C16:0) => 1,2-dihexadecanoyl-sn-glycerol 3-phosphate + H+ + ADP | cytoplasm | 2.7.1.107 | G_XCG90395__46__1 [XCG90395.1] | -
Diacylglycerol kinase (n-C14:1) | ATP + 1,2-Diacyl-sn-glycerol (ditetradec-7-enoyl, n-C14:1) => H+ + 1,2-ditetradec-7-enoyl-sn-glycerol 3-phosphate + ADP | cytoplasm | - | G_XCG90395__46__1 [XCG90395.1] | -
Diacylglycerol kinase (n-C16:1) | ATP + 1,2-Diacyl-sn-glycerol (dihexadec-9-enoyl, n-C16:1) => H+ + ADP + 1,2-dihexadec-9-enoyl-sn-glycerol 3-phosphate | cytoplasm | - | G_XCG90395__46__1 [XCG90395.1] | -
Diacylglycerol kinase (n-C18:0) | ATP + 1,2-Diacyl-sn-glycerol (dioctadecanoyl, n-C18:0) => H+ + ADP + 1,2-dioctadecanoyl-sn-glycerol 3-phosphate | cytoplasm | - | G_XCG90395__46__1 [XCG90395.1] | -
Diacylglycerol kinase (n-C18:1) | ATP + 1,2-Diacyl-sn-glycerol (dioctadec-11-enoyl, n-C18:1) => H+ + 1,2-dioctadec-11-enoyl-sn-glycerol 3-phosphate + ADP | cytoplasm | - | G_XCG90395__46__1 [XCG90395.1] | -
Glycerophosphodiester phosphodiesterase (Glycerophosphoserine) | Glycerophosphoserine + H2O => H+ + Glycerol 3-phosphate + L-Serine | cytoplasm | 3.1.4.46 | G_XCG93729__46__1 [XCG93729.1] | -
Glycerophosphodiester phosphodiesterase (Glycerophosphoglycerol) | Glycerophosphoglycerol + H2O => H+ + Glycerol 3-phosphate + Glycerol | cytoplasm | 3.1.4.46 | G_XCG93729__46__1 [XCG93729.1] | -
Glycerophosphodiester phosphodiesterase (Glycerophosphoserine) | H2O + Glycerophosphoserine => H+ + L-Serine + Glycerol 3-phosphate | periplasm | 3.1.4.46 | G_XCG93729__46__1 [XCG93729.1] | -
Glycerophosphodiester phosphodiesterase (Glycerophosphocholine) | H2O + Sn-Glycero-3-phosphocholine => H+ + Choline + Glycerol 3-phosphate | periplasm | 3.1.4.46, 3.1.4.2 | G_XCG93729__46__1 [XCG93729.1] | -
Glycerophosphodiester phosphodiesterase (Glycerophosphoinositol) | H2O + Sn-Glycero-3-phospho-1-inositol => H+ + Glycerol 3-phosphate + Myo-Inositol | cytoplasm | 3.1.4.44 | G_XCG93729__46__1 [XCG93729.1] | -
Glycerophosphodiester phosphodiesterase (Glycerophosphocholine) | Sn-Glycero-3-phosphocholine + H2O => H+ + Glycerol 3-phosphate + Choline | cytoplasm | 3.1.4.46, 3.1.4.2 | G_XCG93729__46__1 [XCG93729.1] | -